# Nucleotide metabolism - Shewanella livingstonensis
KEGG pathway slj01232
Organism: Shewanella livingstonensis (Prokaryotes > Bacteria > other Gammaproteobacteria > Shewanella)
Projected from a reference pathway through KEGG orthologs, so not all of it need apply to this organism.
Class: Pathway map

[Deoxyribonucleotide biosynthesis, ADP/GDP/CDP/UDP => dATP/dGTP/dCTP/dUTP (module M00053, complete in this genome)]
1) ADP => dADP. dADP + Thioredoxin disulfide + H2O <=> Thioredoxin + ADP (R02017, EC 1.17.4.1). Catalysed by ribonucleoside-diphosphate reductase alpha chain: EGC82_10515; ribonucleoside-diphosphate reductase beta chain: EGC82_10510.
2) dADP <=> dATP. ATP + dADP <=> ADP + dATP (R01137, EC 2.7.4.6). Catalysed by nucleoside-diphosphate kinase: EGC82_09000.
3) New starting compound: GDP => dGDP. dGDP + Thioredoxin disulfide + H2O <=> GDP + Thioredoxin (R02019, EC 1.17.4.1). Catalysed by ribonucleoside-diphosphate reductase alpha chain: EGC82_10515; ribonucleoside-diphosphate reductase beta chain: EGC82_10510.
4) dGDP <=> dGTP. ATP + dGDP <=> ADP + dGTP (R01857, EC 2.7.4.6). Catalysed by nucleoside-diphosphate kinase: EGC82_09000.
5) New starting compound: CDP => dCDP. dCDP + Thioredoxin disulfide + H2O <=> Thioredoxin + CDP (R02024, EC 1.17.4.1). Catalysed by ribonucleoside-diphosphate reductase alpha chain: EGC82_10515; ribonucleoside-diphosphate reductase beta chain: EGC82_10510.
6) dCDP <=> dCTP. ATP + dCDP <=> ADP + dCTP (R02326, EC 2.7.4.6). Catalysed by nucleoside-diphosphate kinase: EGC82_09000.
7) New starting compound: UDP <=> dUDP. dUDP + Thioredoxin disulfide + H2O <=> Thioredoxin + UDP (R02018, EC 1.17.4.1). Catalysed by ribonucleoside-diphosphate reductase alpha chain: EGC82_10515; ribonucleoside-diphosphate reductase beta chain: EGC82_10510.
8) dUDP <=> dUTP. ATP + dUDP <=> ADP + dUTP (R02331, EC 2.7.4.6). Catalysed by nucleoside-diphosphate kinase: EGC82_09000.

[Pyrimidine deoxyribonucleotide biosynthesis, UDP => dTTP (module M00938, complete in this genome)]
1) UDP <=> dUDP. Reaction R02018 (EGC82_10515, EGC82_10510), as in step 7 of module M00053.
2) dUDP <=> dUTP. Reaction R02331 (EGC82_09000), as in step 8 of module M00053.
3) dUTP => dUMP. dUTP + H2O <=> dUMP + Diphosphate (R02100, EC 3.6.1.23). Catalysed by dUTP diphosphatase: EGC82_02665.
4) dUMP => dTMP. dUMP + 5,10-Methylenetetrahydrofolate <=> Dihydrofolate + dTMP (R02101, EC 2.1.1.45). Catalysed by thymidylate synthase: EGC82_16890.
5) dTMP => dTDP. ATP + dTMP <=> ADP + dTDP (R02094, EC 2.7.4.9). Catalysed by dTMP kinase: EGC82_09935.
6) dTDP <=> dTTP. ATP + dTDP <=> ADP + dTTP (R02093, EC 2.7.4.6). Catalysed by nucleoside-diphosphate kinase: EGC82_09000.

[Guanine ribonucleotide biosynthesis, IMP => GDP,GTP (module M00050, complete in this genome)]
1) IMP => Xanthosine 5'-phosphate. IMP + NAD+ + H2O <=> Xanthosine 5'-phosphate + NADH + H+ (R01130, EC 1.1.1.205). Catalysed by IMP dehydrogenase: guaB (EGC82_07410).
2) Xanthosine 5'-phosphate => GMP. ATP + Xanthosine 5'-phosphate + Ammonia <=> AMP + Diphosphate + GMP (R01230, EC 6.3.5.2). Catalysed by GMP synthase (glutamine-hydrolysing): EGC82_07415. Alternatively: ATP + Xanthosine 5'-phosphate + L-Glutamine + H2O <=> AMP + Diphosphate + GMP + L-Glutamate (R01231, EC 6.3.5.2). Catalysed by GMP synthase (glutamine-hydrolysing): EGC82_07415.
3) GMP <=> GDP. ATP + GMP <=> ADP + GDP (R00332, EC 2.7.4.8). Catalysed by guanylate kinase: EGC82_03285.
4) GDP <=> GTP. ATP + GDP <=> ADP + GTP (R00330, EC 2.7.4.6). Catalysed by nucleoside-diphosphate kinase: EGC82_09000.

[Pyrimidine ribonucleotide biosynthesis, UMP => UDP/UTP,CDP/CTP (module M00052, complete in this genome)]
1) UMP <=> UDP. ATP + UMP <=> ADP + UDP (R00158, EC 2.7.4.22). Catalysed by uridylate kinase: EGC82_14970.
2) UDP <=> UTP. ATP + UDP <=> ADP + UTP (R00156, EC 2.7.4.6). Catalysed by nucleoside-diphosphate kinase: EGC82_09000.
3) UTP => CTP. ATP + UTP + Ammonia <=> ADP + Orthophosphate + CTP (R00571, EC 6.3.4.2). Catalysed by CTP synthase: EGC82_06930. Alternatively: ATP + UTP + L-Glutamine + H2O <=> ADP + Orthophosphate + CTP + L-Glutamate (R00573, EC 6.3.4.2). Catalysed by CTP synthase: EGC82_06930.
4) CTP <=> CDP. ATP + CDP <=> ADP + CTP (R00570, EC 2.7.4.6). Catalysed by nucleoside-diphosphate kinase: EGC82_09000.

[Adenine ribonucleotide biosynthesis, IMP => ADP,ATP (module M00049, complete in this genome)]
1) IMP => N6-(1,2-Dicarboxyethyl)-AMP. GTP + IMP + L-Aspartate <=> GDP + Orthophosphate + N6-(1,2-Dicarboxyethyl)-AMP (R01135, EC 6.3.4.4). Catalysed by adenylosuccinate synthase: EGC82_19105.
2) N6-(1,2-Dicarboxyethyl)-AMP => AMP. N6-(1,2-Dicarboxyethyl)-AMP <=> Fumarate + AMP (R01083, EC 4.3.2.2). Catalysed by adenylosuccinate lyase: EGC82_09825.
3) AMP <=> ADP. ATP + AMP <=> 2 ADP (R00127, EC 2.7.4.3). Catalysed by adenylate kinase: EGC82_09075.
4) ADP <=> ATP. ATP + NDP <=> ADP + Nucleoside triphosphate (R00331, EC 2.7.4.6). Catalysed by nucleoside-diphosphate kinase: EGC82_09000.

[Adenine ribonucleotide degradation, AMP => Urate (module M00958, partly present)]
1) AMP => IMP. Reaction R00181. No gene is listed for this step.
2) IMP => Inosine. IMP + H2O <=> Inosine + Orthophosphate (R01126, EC 3.1.3.5, 3.1.3.-). Catalysed by 5'-nucleotidase: EGC82_00760, EGC82_07280; 5'-nucleotidase: EGC82_09405; 5'/3'-nucleotidase: surE (EGC82_06960); 5'-nucleotidase / UDP-sugar diphosphatase: EGC82_09615; GMP/IMP 5'-nucleotidase: EGC82_01730.
3) From the substrate of step 1: AMP => Adenosine. AMP + H2O <=> Adenosine + Orthophosphate (R00183, EC 3.1.3.5). Catalysed by 5'-nucleotidase: EGC82_00760, EGC82_07280; 5'-nucleotidase: EGC82_09405; 5'/3'-nucleotidase: surE; 5'-nucleotidase / UDP-sugar diphosphatase: EGC82_09615.
4) Adenosine => Inosine. Adenosine + H2O <=> Inosine + Ammonia (R01560, EC 3.5.4.4). Catalysed by adenosine deaminase: EGC82_01340; purine-nucleoside/S-methyl-5'-thioadenosine phosphorylase / adenosine deaminase: pgeF (EGC82_18245).
5) Inosine <=> Hypoxanthine. Inosine + Orthophosphate <=> Hypoxanthine + alpha-D-Ribose 1-phosphate (R01863, EC 2.4.2.1). Catalysed by purine-nucleoside phosphorylase: deoD (EGC82_06715); purine-nucleoside/S-methyl-5'-thioadenosine phosphorylase / adenosine deaminase: pgeF; purine/pyrimidine-nucleoside phosphorylase: EGC82_20865.
6) Hypoxanthine => Xanthine. Reaction R01768 or R01769. No gene is listed for this step.
7) Xanthine => Urate. Reaction R02103 or R02107. No gene is listed for this step.

[Guanine ribonucleotide degradation, GMP => Urate (module M00959, partly present)]
1) GMP => Guanosine. GMP + H2O <=> Guanosine + Orthophosphate (R01227, EC 3.1.3.5, 3.1.3.-). Catalysed by 5'-nucleotidase: EGC82_00760, EGC82_07280; 5'-nucleotidase: EGC82_09405; 5'/3'-nucleotidase: surE; 5'-nucleotidase / UDP-sugar diphosphatase: EGC82_09615; GMP/IMP 5'-nucleotidase: EGC82_01730.
2) Guanosine <=> Guanine. Guanosine + Orthophosphate <=> Guanine + alpha-D-Ribose 1-phosphate (R02147, EC 2.4.2.1). Catalysed by purine-nucleoside phosphorylase: deoD; purine-nucleoside/S-methyl-5'-thioadenosine phosphorylase / adenosine deaminase: pgeF; purine/pyrimidine-nucleoside phosphorylase: EGC82_20865.
3) Guanine => Xanthine. Reaction R01676. No gene is listed for this step.
4) Xanthine => Urate. Reaction R02103 or R02107. No gene is listed for this step.

[Further reactions]
* AMP => Adenine. AMP + H2O <=> Adenine + D-Ribose 5-phosphate (R00182, EC 3.2.2.4). Catalysed by pyrimidine/purine-5'-nucleotide nucleosidase: EGC82_15745.
* Adenine <=> AMP. AMP + Diphosphate <=> Adenine + 5-Phospho-alpha-D-ribose 1-diphosphate (R00190, EC 2.4.2.7). Catalysed by adenine phosphoribosyltransferase: EGC82_09045.
* Hypoxanthine => IMP. IMP + Diphosphate <=> Hypoxanthine + 5-Phospho-alpha-D-ribose 1-diphosphate (R01132, EC 2.4.2.8). Catalysed by hypoxanthine phosphoribosyltransferase: hpt (EGC82_04750).
* dGTP => Deoxyguanosine. dGTP + H2O <=> Deoxyguanosine + Triphosphate (R01856, EC 3.1.5.1). Catalysed by dGTPase: EGC82_12050.
* dGMP => Deoxyguanosine. dGMP + H2O <=> Deoxyguanosine + Orthophosphate (R01968, EC 3.1.3.5, 3.1.3.89). Catalysed by 5'-nucleotidase: EGC82_00760, EGC82_07280; 5'-nucleotidase: EGC82_09405; 5'/3'-nucleotidase: surE; 5'-deoxynucleotidase: EGC82_12045; 5'-nucleotidase / UDP-sugar diphosphatase: EGC82_09615.
* Deoxyguanosine <=> Guanine. Deoxyguanosine + Orthophosphate <=> Guanine + 2-Deoxy-D-ribose 1-phosphate (R01969, EC 2.4.2.1). Catalysed by purine-nucleoside phosphorylase: deoD.
* Guanine => GMP. GMP + Diphosphate <=> Guanine + 5-Phospho-alpha-D-ribose 1-diphosphate (R01229, EC 2.4.2.8). Catalysed by hypoxanthine phosphoribosyltransferase: hpt.
* dGMP <=> dGDP. ATP + dGMP <=> ADP + dGDP (R02090, EC 2.7.4.8). Catalysed by guanylate kinase: EGC82_03285.
* CMP => Cytosine. CMP + H2O <=> Cytosine + D-Ribose 5-phosphate (R00510, EC 3.2.2.10). Catalysed by pyrimidine/purine-5'-nucleotide nucleosidase: EGC82_15745.
* Uracil => UMP. UMP + Diphosphate <=> Uracil + 5-Phospho-alpha-D-ribose 1-diphosphate (R00966, EC 2.4.2.9). Catalysed by uracil phosphoribosyltransferase: EGC82_14035.
* UMP => Uridine. UMP + H2O <=> Uridine + Orthophosphate (R00963, EC 3.1.3.5, 3.1.3.-). Catalysed by 5'-nucleotidase: EGC82_00760, EGC82_07280; 5'-nucleotidase: EGC82_09405; 5'/3'-nucleotidase: surE; pyrimidine 5'-nucleotidase: EGC82_03300; 5'-nucleotidase / UDP-sugar diphosphatase: EGC82_09615.
* Uridine => UMP. ATP + Uridine <=> ADP + UMP (R00964, EC 2.7.1.48). Catalysed by uridine kinase: EGC82_09915.
* UMP => Uracil. UMP + H2O <=> Uracil + D-Ribose 5-phosphate (R12955, EC 3.2.2.10). Catalysed by pyrimidine/purine-5'-nucleotide nucleosidase: EGC82_15745.
* Uridine => UMP. GTP + Uridine <=> GDP + UMP (R00968, EC 2.7.1.48). Catalysed by uridine kinase: EGC82_09915.
* Uridine => Uracil. Uridine + H2O <=> Uracil + D-Ribose (R01080, EC 3.2.2.3, 3.2.2.8). Catalysed by pyrimidine-specific ribonucleoside hydrolase: rihA (EGC82_00830).
* Uridine <=> Uracil. Uridine + Orthophosphate <=> Uracil + alpha-D-Ribose 1-phosphate (R01876, EC 2.4.2.2, 2.4.2.3). Catalysed by uridine phosphorylase: EGC82_19325; purine/pyrimidine-nucleoside phosphorylase: EGC82_20865.
* CMP => Cytidine. CMP + H2O <=> Cytidine + Orthophosphate (R00511, EC 3.1.3.5, 3.1.3.-). Catalysed by 5'-nucleotidase: EGC82_00760, EGC82_07280; 5'-nucleotidase: EGC82_09405; 5'/3'-nucleotidase: surE; pyrimidine 5'-nucleotidase: EGC82_03300; 5'-nucleotidase / UDP-sugar diphosphatase: EGC82_09615.
* Cytidine => CMP. ATP + Cytidine <=> ADP + CMP (R00513, EC 2.7.1.48). Catalysed by uridine kinase: EGC82_09915.
* CMP <=> CDP. ATP + CMP <=> ADP + CDP (R00512, EC 2.7.4.25). Catalysed by CMP/dCMP kinase: EGC82_10565.
* Cytidine => CMP. GTP + Cytidine <=> GDP + CMP (R00517, EC 2.7.1.48). Catalysed by uridine kinase: EGC82_09915.
* Cytidine => Uridine. Cytidine + H2O <=> Uridine + Ammonia (R01878, EC 3.5.4.5). Catalysed by cytidine deaminase: EGC82_13310.
* Cytidine => Cytosine. Cytidine + H2O <=> Cytosine + D-Ribose (R02137, EC 3.2.2.8). Catalysed by pyrimidine-specific ribonucleoside hydrolase: rihA.
* Cytidine <=> Cytosine. Cytidine + Orthophosphate <=> Cytosine + alpha-D-Ribose 1-phosphate (R02296, EC 2.4.2.2). Catalysed by purine/pyrimidine-nucleoside phosphorylase: EGC82_20865.
* dCMP => dUMP. dCMP + H2O <=> dUMP + Ammonia (R01663, EC 3.5.4.12). Catalysed by dCMP deaminase: EGC82_19680.
* dUMP => dUDP. ATP + dUMP <=> ADP + dUDP (R02098, EC 2.7.4.9). Catalysed by dTMP kinase: EGC82_09935.
* dUMP => Deoxyuridine. dUMP + H2O <=> Deoxyuridine + Orthophosphate (R02102, EC 3.1.3.5, 3.1.3.89, 3.1.3.-). Catalysed by 5'-nucleotidase: EGC82_00760, EGC82_07280; 5'-nucleotidase: EGC82_09405; 5'/3'-nucleotidase: surE; 5'-deoxynucleotidase: EGC82_12045; pyrimidine 5'-nucleotidase: EGC82_03300; 5'-nucleotidase / UDP-sugar diphosphatase: EGC82_09615.
* Deoxyuridine => dUMP. ATP + Deoxyuridine <=> ADP + dUMP (R02099, EC 2.7.1.21). Catalysed by thymidine kinase: EGC82_15595.
* dCMP => Deoxycytidine. dCMP + H2O <=> Deoxycytidine + Orthophosphate (R01664, EC 3.1.3.5, 3.1.3.89, 3.1.3.-). Catalysed by 5'-nucleotidase: EGC82_00760, EGC82_07280; 5'-nucleotidase: EGC82_09405; 5'/3'-nucleotidase: surE; 5'-deoxynucleotidase: EGC82_12045; pyrimidine 5'-nucleotidase: EGC82_03300; 5'-nucleotidase / UDP-sugar diphosphatase: EGC82_09615.
* dCMP <=> dCDP. ATP + dCMP <=> ADP + dCDP (R01665, EC 2.7.4.25). Catalysed by CMP/dCMP kinase: EGC82_10565.
* Deoxycytidine => Deoxyuridine. Deoxycytidine + H2O <=> Deoxyuridine + Ammonia (R02485, EC 3.5.4.5). Catalysed by cytidine deaminase: EGC82_13310.
* dCTP => dUTP. dCTP + H2O <=> dUTP + Ammonia (R02325, EC 3.5.4.13). Catalysed by dCTP deaminase: EGC82_09920.
* dTMP => Thymidine. dTMP + H2O <=> Thymidine + Orthophosphate (R01569, EC 3.1.3.5, 3.1.3.89, 3.1.3.-). Catalysed by 5'-nucleotidase: EGC82_00760, EGC82_07280; 5'-nucleotidase: EGC82_09405; 5'/3'-nucleotidase: surE; 5'-deoxynucleotidase: EGC82_12045; pyrimidine 5'-nucleotidase: EGC82_03300; 5'-nucleotidase / UDP-sugar diphosphatase: EGC82_09615.
* Thymidine => dTMP. ATP + Thymidine <=> ADP + dTMP (R01567, EC 2.7.1.21). Catalysed by thymidine kinase: EGC82_15595.
* dTMP => Thymine. dTMP + H2O <=> Thymine + 2-Deoxy-D-ribose 1-phosphate (R12956, EC 3.2.2.10). Catalysed by pyrimidine/purine-5'-nucleotide nucleosidase: EGC82_15745.
* Thymidine <=> Thymine. Thymidine + Orthophosphate <=> Thymine + 2-Deoxy-D-ribose 1-phosphate (R01570, EC 2.4.2.2, 2.4.2.4). Catalysed by thymidine phosphorylase: deoA (EGC82_06705); purine/pyrimidine-nucleoside phosphorylase: EGC82_20865.
* dTTP => dTMP. dTTP + H2O <=> dTMP + Diphosphate (R11323, EC 3.6.1.9, 3.6.1.-). Catalysed by nucleoside triphosphate diphosphatase: EGC82_06925; nucleoside triphosphate pyrophosphatase: EGC82_03165.
* Inosine <=> IMP. ATP + Inosine <=> ADP + IMP (R01131, EC 2.7.1.73). Catalysed by inosine kinase: EGC82_09080.
* Adenosine <=> Adenine. Adenosine + Orthophosphate <=> Adenine + alpha-D-Ribose 1-phosphate (R01561, EC 2.4.2.1). Catalysed by purine-nucleoside phosphorylase: deoD; purine-nucleoside/S-methyl-5'-thioadenosine phosphorylase / adenosine deaminase: pgeF; purine/pyrimidine-nucleoside phosphorylase: EGC82_20865.
* Xanthine => Xanthosine 5'-phosphate. Xanthosine 5'-phosphate + Diphosphate <=> Xanthine + 5-Phospho-alpha-D-ribose 1-diphosphate (R02142, EC 2.4.2.8). Catalysed by hypoxanthine phosphoribosyltransferase: hpt.
* Xanthosine 5'-phosphate => Xanthosine. Xanthosine 5'-phosphate + H2O <=> Xanthosine + Orthophosphate (R02719, EC 3.1.3.5). Catalysed by 5'-nucleotidase: EGC82_00760, EGC82_07280; 5'-nucleotidase: EGC82_09405; 5'/3'-nucleotidase: surE; 5'-nucleotidase / UDP-sugar diphosphatase: EGC82_09615.
* Xanthosine <=> Xanthine. Xanthosine + Orthophosphate <=> Xanthine + alpha-D-Ribose 1-phosphate (R02297, EC 2.4.2.1). Catalysed by purine-nucleoside phosphorylase: deoD; purine/pyrimidine-nucleoside phosphorylase: EGC82_20865.
* ATP => AMP. ATP + H2O <=> AMP + Diphosphate (R00087, EC 3.6.1.9). Catalysed by nucleoside triphosphate diphosphatase: EGC82_06925.
* ATP => dATP. ATP + Formate <=> dATP + CO2 + H2O (R11634, EC 1.1.98.6). Catalysed by ribonucleoside-triphosphate reductase (formate): EGC82_08885.
* GTP => GMP. GTP + H2O <=> GMP + Diphosphate (R00426, EC 3.6.1.9). Catalysed by nucleoside triphosphate diphosphatase: EGC82_06925.
* GTP => dGTP. GTP + Formate <=> dGTP + CO2 + H2O (R11633, EC 1.1.98.6). Catalysed by ribonucleoside-triphosphate reductase (formate): EGC82_08885.
* UTP => UMP. UTP + H2O <=> UMP + Diphosphate (R00662, EC 3.6.1.9, 3.6.1.-). Catalysed by nucleoside triphosphate diphosphatase: EGC82_06925; nucleoside triphosphate pyrophosphatase: EGC82_03165; UTP pyrophosphatase: EGC82_08865.
* UTP => dUTP. UTP + Formate <=> dUTP + CO2 + H2O (R11635, EC 1.1.98.6). Catalysed by ribonucleoside-triphosphate reductase (formate): EGC82_08885.
* CTP => CMP. CTP + H2O <=> CMP + Diphosphate (R00515, EC 3.6.1.9, 3.6.1.-). Catalysed by nucleoside triphosphate diphosphatase: EGC82_06925; nucleoside triphosphate pyrophosphatase: EGC82_03165.
* CTP => dCTP. CTP + Formate <=> dCTP + CO2 + H2O (R11636, EC 1.1.98.6). Catalysed by ribonucleoside-triphosphate reductase (formate): EGC82_08885.
* Guanosine <=> GMP. ATP + Guanosine <=> ADP + GMP (R01228, EC 2.7.1.73). Catalysed by inosine kinase: EGC82_09080.
* XTP => Xanthosine 5'-phosphate. XTP + H2O <=> Xanthosine 5'-phosphate + Diphosphate (R02720, EC 3.6.1.66). Catalysed by XTP/dITP diphosphohydrolase: rdgB (EGC82_16480).
* dIDP <=> dITP. ATP + dIDP <=> ADP + dITP (R03530, EC 2.7.4.6). Catalysed by nucleoside-diphosphate kinase: EGC82_09000.
* dITP => 2'-Deoxyinosine 5'-phosphate. dITP + H2O <=> 2'-Deoxyinosine 5'-phosphate + Diphosphate (R03531, EC 3.6.1.66). Catalysed by XTP/dITP diphosphohydrolase: rdgB.
* 2'-Deoxyinosine 5'-phosphate => Deoxyinosine. 2'-Deoxyinosine 5'-phosphate + H2O <=> Deoxyinosine + Orthophosphate (R12958, EC 3.1.3.5, 3.1.3.89). Catalysed by 5'-nucleotidase: EGC82_00760, EGC82_07280; 5'-nucleotidase: EGC82_09405; 5'/3'-nucleotidase: surE; 5'-deoxynucleotidase: EGC82_12045; 5'-nucleotidase / UDP-sugar diphosphatase: EGC82_09615.
* Deoxyinosine <=> Hypoxanthine. Deoxyinosine + Orthophosphate <=> Hypoxanthine + 2-Deoxy-D-ribose 1-phosphate (R02748, EC 2.4.2.1). Catalysed by purine-nucleoside phosphorylase: deoD.
* XTP => XDP. XTP + H2O <=> XDP + Orthophosphate (R12589, EC 3.6.1.73). Catalysed by inosine/xanthosine triphosphatase: EGC82_05080.
* ITP => IDP. ITP + H2O <=> IDP + Orthophosphate (R00719, EC 3.6.1.73). Catalysed by inosine/xanthosine triphosphatase: EGC82_05080.
* IDP <=> ITP. ATP + IDP <=> ADP + ITP (R00722, EC 2.7.4.6). Catalysed by nucleoside-diphosphate kinase: EGC82_09000.
* dAMP <=> dADP. ATP + dAMP <=> ADP + dADP (R01547, EC 2.7.4.3). Catalysed by adenylate kinase: EGC82_09075.
* dAMP => Deoxyadenosine. dAMP + H2O <=> Deoxyadenosine + Orthophosphate (R02088, EC 3.1.3.5, 3.1.3.89). Catalysed by 5'-nucleotidase: EGC82_00760, EGC82_07280; 5'-nucleotidase: EGC82_09405; 5'/3'-nucleotidase: surE; 5'-deoxynucleotidase: EGC82_12045; 5'-nucleotidase / UDP-sugar diphosphatase: EGC82_09615.
* Deoxyadenosine => Deoxyinosine. Deoxyadenosine + H2O <=> Deoxyinosine + Ammonia (R02556, EC 3.5.4.4). Catalysed by adenosine deaminase: EGC82_01340.
* Deoxyadenosine <=> Adenine. Deoxyadenosine + Orthophosphate <=> Adenine + 2-Deoxy-D-ribose 1-phosphate (R02557, EC 2.4.2.1). Catalysed by purine-nucleoside phosphorylase: deoD.

[Modules complete in this genome]
* Adenine ribonucleotide biosynthesis, IMP => ADP,ATP (M00049)
* Guanine ribonucleotide biosynthesis, IMP => GDP,GTP (M00050)
* Pyrimidine ribonucleotide biosynthesis, UMP => UDP/UTP,CDP/CTP (M00052)
* Deoxyribonucleotide biosynthesis, ADP/GDP/CDP/UDP => dATP/dGTP/dCTP/dUTP (M00053)
* Pyrimidine deoxyribonucleotide biosynthesis, UDP => dTTP (M00938)
